Cardiolipin Biosynthesis CL(8:0/8:0/13:0/a-17:0) (SMP0345538)

Organism: Mus musculus
Category: Metabolite Pathway / Metabolic

Summary:
Cardiolipin (CL) is an important component of the inner mitochondrial membrane where it constitutes about 20% of the total lipid composition. It is essential for the optimal function of numerous enzymes that are involved in mitochondrial energy metabolism (Wikipedia). Cardiolipin biosynthesis occurs mainly in the mitochondria, but there also exists an alternative synthesis route for CDP-diacylglycerol that takes place in the endoplasmic reticulum. This second route may supplement this pathway. All membrane-localized enzymes are coloured dark green in the image. First, dihydroxyacetone phosphate (or glycerone phosphate) from glycolysis is used by the cytosolic enzyme glycerol-3-phosphate dehydrogenase [NAD(+)] to synthesize sn-glycerol 3-phosphate. Second, the mitochondrial outer membrane enzyme glycerol-3-phosphate acyltransferase esterifies an acyl-group to the sn-1 position of sn-glycerol 3-phosphate to form 1-acyl-sn-glycerol 3-phosphate (lysophosphatidic acid or LPA). Third, the enzyme 1-acyl-sn-glycerol-3-phosphate acyltransferase converts LPA into phosphatidic acid (PA or 1,2-diacyl-sn-glycerol 3-phosphate) by esterifying an acyl-group to the sn-2 position of the glycerol backbone. PA is then transferred to the inner mitochondrial membrane to continue cardiolipin synthesis. Fourth, magnesium-dependent phosphatidate cytidylyltransferase catalyzes the conversion of PA into CDP-diacylglycerol. Fifth, CDP-diacylglycerol--glycerol-3-phosphate 3-phosphatidyltransferase synthesizes phosphatidylglycerophosphate (PGP). Sixth, phosphatidylglycerophosphatase and protein-tyrosine phosphatase dephosphorylates PGP to form phosphatidylglycerol (PG). Last, cardiolipin synthase catalyzes the synthesis of cardiolipin by transferring a phosphatidyl group from a second CDP-diacylglycerol to PG. It requires a divalent metal cation cofactor.

Reactions among these elements:
1. Dihydroxyacetone phosphate + NADH => Glycerol 3-phosphate + NAD; catalyst: Glycerol-3-phosphate dehydrogenase [NAD(+)], cytoplasmic (Gpd1)
2. Octanoyl-CoA + Glycerol 3-phosphate => Coenzyme A + LysoPA(8:0/0:0); catalyst: Glycerol-3-phosphate acyltransferase (Gpam)
3. LysoPA(8:0/0:0) + Octanoyl-CoA => Coenzyme A + PA(8:0/8:0); catalyst: 1-Acyl-sn-glycerol-3-phosphate acyltransferase epsilon

Proteins:
Glycerol-3-phosphate dehydrogenase [NAD(+)], cytoplasmic (Gpd1, P13707); Glycerol-3-phosphate dehydrogenase [NAD(+)], cytoplasmic (Gpd1, Q5DTS5); 1-Acyl-sn-glycerol-3-phosphate acyltransferase epsilon (Agpat5, Q9D1E8); 1-acyl-sn-glycerol-3-phosphate acyltransferase epsilon (Agpat5, Q8CGN6); Phosphatidate cytidylyltransferase 2 (Cds2, Q99L43); Phosphatidate cytidylyltransferase 2 (Cds2, Q6NSU1); CDP-diacylglycerol--glycerol-3-phosphate 3-phosphatidyltransferase, mitochondrial (Pgs1, Q8BHF7); CDP-diacylglycerol--glycerol-3-phosphate 3-phosphatidyltransferase, mitochondrial (Pgs1, Q8R4R7); Phosphatidylglycerophosphatase and protein-tyrosine phosphatase 1 (Ptpmt1, Q66GT5); Phosphatidylglycerophosphatase and protein-tyrosine phosphatase 1 (Ptpmt1, Q9D622); Glycerol-3-phosphate acyltransferase; Cardiolipin synthase

Genes in the diagram:
Gpam, Crls1

Metabolites:
Coenzyme A; Cytidine monophosphate; Cytidine triphosphate; Dihydroxyacetone phosphate; Glycerol 3-phosphate; Hydrogen Ion; LysoPA(8:0/0:0); NAD; NADH; Octanoyl-CoA; PA(8:0/8:0); PG(16:0/16:0); Phosphate; Pyrophosphate; Water

References:
PMID 3027100, PMID 3755721, PMID 3015943, PMID 1721057, PMID 16682971, PMID 16141072